A KEGG organism pathway
Organism: Rhodococcus sp. JS3073 (Prokaryotes > Bacteria > Actinomycetota > Rhodococcus)
Derived from the reference map by orthology, which does not show that the pathway is active here.
Only part of this genome's gene assignments is listed here.

## Reactions
1-Hydroxymethylnaphthalene => 1-Naphthaldehyde. 1-Hydroxymethylnaphthalene + NAD+ <=> 1-Naphthaldehyde + NADH + H+ (R06917, EC 1.1.1.1). Catalysed by S-(hydroxymethyl)glutathione dehydrogenase / alcohol dehydrogenase: OYT95_15570, OYT95_32805, OYT95_38980; alcohol dehydrogenase, propanol-preferring: OYT95_12900, OYT95_27925.
(2-Naphthyl)methanol => 2-Naphthaldehyde. (2-Naphthyl)methanol + NAD+ <=> 2-Naphthaldehyde + NADH + H+ (R06927, EC 1.1.1.1). Catalysed by S-(hydroxymethyl)glutathione dehydrogenase / alcohol dehydrogenase: OYT95_15570, OYT95_32805, OYT95_38980; alcohol dehydrogenase, propanol-preferring: OYT95_12900, OYT95_27925.

This pathway is Naphthalene degradation - Rhodococcus sp. JS3073.
KEGG pathway rhjs00626
Class: Metabolism > Xenobiotics biodegradation and metabolism
